Monobactam biosynthesis - Lactococcus lactis subsp. cremoris UC509.9
KEGG pathway lli00261
Organism: Lactococcus lactis subsp. cremoris UC509.9 (Prokaryotes > Bacteria > Bacilli > Lactococcus)
The steps and any description are KEGG's general ones. This genome's genes are matched to them by orthology.
Class: Metabolism > Biosynthesis of other secondary metabolites

Reactions:
- L-Aspartate => 4-Phospho-L-aspartate. ATP + L-Aspartate <=> ADP + 4-Phospho-L-aspartate (R00480, EC 2.7.2.4). Catalysed by aspartate kinase: thrA (uc509_0747).
- Pyruvate + L-Aspartate 4-semialdehyde => (2S,4S)-4-Hydroxy-2,3,4,5-tetrahydrodipicolinate. L-Aspartate 4-semialdehyde + Pyruvate <=> (2S,4S)-4-Hydroxy-2,3,4,5-tetrahydrodipicolinate + H2O (R10147, EC 4.3.3.7). Catalysed by 4-hydroxy-tetrahydrodipicolinate synthase: dapA (uc509_1566).
- (2S,4S)-4-Hydroxy-2,3,4,5-tetrahydrodipicolinate => 2,3,4,5-Tetrahydrodipicolinate. 2,3,4,5-Tetrahydrodipicolinate + NAD+ + H2O <=> (2S,4S)-4-Hydroxy-2,3,4,5-tetrahydrodipicolinate + NADH + H+ (R04198, EC 1.17.1.8). Catalysed by 4-hydroxy-tetrahydrodipicolinate reductase: dapB (uc509_1516).
- (2S,4S)-4-Hydroxy-2,3,4,5-tetrahydrodipicolinate => 2,3,4,5-Tetrahydrodipicolinate. 2,3,4,5-Tetrahydrodipicolinate + NADP+ + H2O <=> (2S,4S)-4-Hydroxy-2,3,4,5-tetrahydrodipicolinate + NADPH + H+ (R04199, EC 1.17.1.8). Catalysed by 4-hydroxy-tetrahydrodipicolinate reductase: dapB.

Other genes on the map:
- asd (uc509_1568): aspartate-semialdehyde dehydrogenase [K00133; EC 1.2.1.11]
